Benzoxazinoid biosynthesis in Methanocaldococcus jannaschii (strain ATCC 43067 / DSM 2661 / JAL-1 / JCM 10045 / NBRC 100440)
Subsystem of Path2Models BMID000000140493, a genome-scale metabolic model of Methanocaldococcus jannaschii (strain ATCC 43067 / DSM 2661 / JAL-1 / JCM 10045 / NBRC 100440). It holds 1 reaction and 1 gene.
The model assigns no subsystems; reactions are grouped by the KEGG pathway of their KEGG reaction, so a group may be only a fragment of its pathway. Arrows are two-way because the pipeline did not curate directions.

reaction | equation | compartment | EC | gene rule | PMID
(1S,2R)-1-C-(indol-3-yl)glycerol 3-phosphate D-glyceraldehyde-3-phosphate-lyase | indole + D-glyceraldehyde 3-phosphate <-> (1S,2R)-1-C-(indol-3-yl)glycerol 3-phosphate(2-) | intracellular | 4.1.2.8, 4.2.1.20 | trpA | -